One subsystem of EMBL GEMs Streptomyces gilvigriseus MUSC 26, a genome-scale metabolic model of Streptomyces gilvigriseus MUSC 26: 7 reactions and 1 gene.
The model file names no subsystems; reactions are grouped by the subsystem or pathway that their identifiers have in BiGG, VMH, KEGG or MetaCyc, so a group may be only a fragment of its pathway.

1. Ketogluconate transport via diffusion  extracellular to periplasm
   2-Dehydro-D-gluconate [extracellular space] <=> 2-Dehydro-D-gluconate [periplasm]

2. Adenosine transport via diffusion (extracellular to periplasm)
   Adenosine [extracellular space] <=> Adenosine [periplasm]

3. 4-hydroxyphenylacetate transport via diffusion (extracellular to periplasm)
   4-Hydroxyphenylacetate [extracellular space] <=> 4-Hydroxyphenylacetate [periplasm]
   Genes: WP_079170423.1

4. Octadecanoate transport via facilitated irreversible diffusion (extracellular to periplasm)
   Octadecanoate (n-C18:0) [extracellular space] => Octadecanoate (n-C18:0) [periplasm]

5. Octadecenoate (n-C18:1) transport via facilitated irreversible diffusion (extracellular to periplasm)
   Octadecenoate (n-C18:1) [extracellular space] => Octadecenoate (n-C18:1) [periplasm]

6. Protoheme transport irreversible out via diffusion (periplasm to extracellular)
   Protoheme [periplasm] => Protoheme [extracellular space]

7. Uridine transport via diffusion (extracellular to periplasm)
   Uridine [extracellular space] <=> Uridine [periplasm]

Subsystem: Transport, Outer Membrane